Fatty acid biosynthesis in Staphylococcus aureus (strain ED98)
Subsystem of Path2Models BMID000000140730, a genome-scale metabolic model of Staphylococcus aureus (strain ED98). It holds 43 reactions and 14 genes.
The model assigns no subsystems; reactions are grouped by the KEGG pathway of their KEGG reaction, so a group may be only a fragment of its pathway. Arrows are two-way because the pipeline did not curate directions.

- H(+) + NADH(2-) + (2E)-Octadecenoyl-[acp] <-> Octadecanoyl-[acyl-carrier protein] + NAD(+) in the intracellular. R07765 (EC 1.3.1.93), encoded by SAAV_0973.
- H(+) + NADH(2-) + trans-Hexadec-2-enoyl-[acp] <-> NAD(+) + palmitoyl-[acyl-carrier protein] in the intracellular. Hexadecanoyl-[acyl-carrier protein]:malonyl-CoA C-acyltransferase(decarboxylating, oxoacyl- and enoyl-reducing) (EC 1.3.1.9, 2.3.1.86), encoded by SAAV_0973.
- CO(2) + 3-Oxostearoyl-[acp] + holo-[acyl-carrier protein] <-> carboxyacetyl-[acyl-carrier protein] + palmitoyl-[acyl-carrier protein] in the intracellular. R07762 (EC 2.3.1.179, 2.3.1.199, 2.3.1.41), encoded by SAAV_0945.
- H(+) + trans-Hexadec-2-enoyl-[acp] + NADPH <-> NADP(+) + palmitoyl-[acyl-carrier protein] in the intracellular. Hexadecanoyl-[acyl-carrier protein:malonyl-CoA C-acyltransferase(decarboxylating, oxoacyl- and enoyl-reducing and thioester-hydrolysing) (EC 1.3.1.10, 2.3.1.85), encoded by SAAV_0973.
- H(+) + 3-Oxostearoyl-[acp] + NADPH <-> 3-Hydroxyoctadecanoyl-[acp] + NADP(+) in the intracellular. R07763 (EC 1.1.1.100), encoded by SAAV_1203 or SAAV_1255.
- H2O + (2E)-Octadecenoyl-[acp] <-> 3-Hydroxyoctadecanoyl-[acp] in the intracellular. R07764 (EC 4.2.1.134), encoded by SAAV_2154.
- H(+) + 3-oxopalmitoyl-[acyl-carrier protein] + NADPH <-> (3R)-3-Hydroxypalmitoyl-[acyl-carrier protein] + NADP(+) in the intracellular. (3R)-3-Hydroxypalmitoyl-[acyl-carrier-protein]:NADP+ oxidoreductase (EC 1.1.1.100, 2.3.1.85, 2.3.1.86), encoded by SAAV_1203 or SAAV_1255.
- H2O + trans-Hexadec-2-enoyl-[acp] <-> (3R)-3-Hydroxypalmitoyl-[acyl-carrier protein] in the intracellular. (3R)-3-Hydroxypalmitoyl-[acyl-carrier-protein] hydro-lyase (EC 2.3.1.85, 2.3.1.86, 4.2.1.59, 4.2.1.61), encoded by SAAV_2154.
- H(+) + 3-Oxotetradecanoyl-[acp] + NADPH <-> (3R)-3-Hydroxytetradecanoyl-[acyl-carrier protein] + NADP(+) in the intracellular. (3R)-3-Hydroxytetradecanoyl-[acyl-carrier-protein]:NADP+ oxidoreductase (EC 1.1.1.100, 2.3.1.85, 2.3.1.86), encoded by SAAV_1203 or SAAV_1255.
- H2O + trans-Tetradec-2-enoyl-[acp] <-> (3R)-3-Hydroxytetradecanoyl-[acyl-carrier protein] in the intracellular. (3R)-3-Hydroxypalmitoyl-[acyl-carrier-protein] hydro-lyase (EC 2.3.1.85, 2.3.1.86, 4.2.1.59, 4.2.1.61), encoded by SAAV_2154.
- H(+) + 3-Oxododecanoyl-[acp] + NADPH <-> (R)-3-Hydroxydodecanoyl-[acp] + NADP(+) in the intracellular. (3R)-3-Hydroxydodecanoyl-[acyl-carrier-protein]:NADP+ oxidoreductase (EC 1.1.1.100, 2.3.1.85, 2.3.1.86), encoded by SAAV_1203 or SAAV_1255.
- H2O + trans-Dodec-2-enoyl-[acp] <-> (R)-3-Hydroxydodecanoyl-[acp] in the intracellular. (3R)-3-Hydroxybutanoyl-[acyl-carrier-protein] hydro-lyase (EC 2.3.1.85, 2.3.1.86, 4.2.1.58, 4.2.1.59, 4.2.1.60, 4.2.1.61), encoded by SAAV_2154.
- H(+) + 3-Oxodecanoyl-[acp] + NADPH <-> (3R)-3-Hydroxydecanoyl-[acyl-carrier protein] + NADP(+) in the intracellular. (3R)-3-Hydroxydecanoyl-[acyl-carrier-protein]:NADP+ oxidoreductase (EC 1.1.1.100, 2.3.1.85, 2.3.1.86), encoded by SAAV_1203 or SAAV_1255.
- H2O + trans-Dec-2-enoyl-[acp] <-> (3R)-3-Hydroxydecanoyl-[acyl-carrier protein] in the intracellular. (3R)-3-Hydroxybutanoyl-[acyl-carrier-protein] hydro-lyase (EC 2.3.1.85, 2.3.1.86, 4.2.1.58, 4.2.1.59, 4.2.1.60, 4.2.1.61), encoded by SAAV_2154.
- H(+) + 3-Oxooctanoyl-[acp] + NADPH <-> (3R)-3-Hydroxyoctanoyl-[acyl-carrier protein] + NADP(+) in the intracellular. (3R)-3-Hydroxyoctanoyl-[acyl-carrier-protein]:NADP+ oxidoreductase (EC 1.1.1.100, 2.3.1.85, 2.3.1.86), encoded by SAAV_1203 or SAAV_1255.
- H2O + trans-Oct-2-enoyl-[acp] <-> (3R)-3-Hydroxyoctanoyl-[acyl-carrier protein] in the intracellular. (3R)-3-Hydroxybutanoyl-[acyl-carrier-protein] hydro-lyase (EC 2.3.1.85, 2.3.1.86, 4.2.1.58, 4.2.1.59, 4.2.1.61), encoded by SAAV_2154.
- H(+) + 3-Oxohexanoyl-[acp] + NADPH <-> (R)-3-Hydroxyhexanoyl-[acp] + NADP(+) in the intracellular. (3R)-3-Hydroxyhexanoyl-[acyl-carrier-protein]:NADP+ oxidoreductase (EC 1.1.1.100, 2.3.1.85, 2.3.1.86), encoded by SAAV_1203 or SAAV_1255.
- H2O + trans-Hex-2-enoyl-[acp] <-> (R)-3-Hydroxyhexanoyl-[acp] in the intracellular. (3R)-3-Hydroxybutanoyl-[acyl-carrier-protein] hydro-lyase (EC 2.3.1.85, 2.3.1.86, 4.2.1.58, 4.2.1.59), encoded by SAAV_2154.
- H(+) + acetoacetyl-[acyl-carrier protein] + NADPH <-> NADP(+) + (3R)-3-Hydroxybutanoyl-[acyl-carrier protein] in the intracellular. (3R)-3-Hydroxybutanoyl-[acyl-carrier protein]:NADP+ oxidoreductase (EC 1.1.1.100, 2.3.1.85, 2.3.1.86), encoded by SAAV_1203 or SAAV_1255.
- H2O + But-2-enoyl-[acyl-carrier protein] <-> (3R)-3-Hydroxybutanoyl-[acyl-carrier protein] in the intracellular. (3R)-3-Hydroxybutanoyl-[acyl-carrier-protein] hydro-lyase (EC 4.2.1.58, 4.2.1.59), encoded by SAAV_2154.
- H(+) + trans-Tetradec-2-enoyl-[acp] + NADPH <-> NADP(+) + myristoyl-[acyl-carrier protein] in the intracellular. Tetradecanoyl-[acyl-carrier protein]:malonyl-CoA C-acyltransferase(decarboxylating, oxoacyl- and enoyl-reducing and thioester-hydrolysing) (EC 1.3.1.10, 2.3.1.85), encoded by SAAV_0973.
- CO(2) + 3-oxopalmitoyl-[acyl-carrier protein] + holo-[acyl-carrier protein] <-> carboxyacetyl-[acyl-carrier protein] + myristoyl-[acyl-carrier protein] in the intracellular. Tetradecanoyl-[acyl-carrier protein]:malonyl-[acyl-carrier-protein] C-acyltransferase (decarboxylating) (EC 2.3.1.179, 2.3.1.180, 2.3.1.41, 2.3.1.85, 2.3.1.86), encoded by SAAV_0945.
- acetyl-[acyl-carrier protein] + carboxyacetyl-[acyl-carrier protein] <-> acetoacetyl-[acyl-carrier protein] + CO(2) + holo-[acyl-carrier protein] in the intracellular. Acyl-[acyl-carrier-protein]:malonyl-[acyl-carrier-protein] C-acyltransferase (decarboxylating) (EC 2.3.1.179, 2.3.1.180, 2.3.1.41, 2.3.1.85, 2.3.1.86), encoded by SAAV_0944 or SAAV_0945.
- CoA + acetyl-[acyl-carrier protein] <-> acetyl-CoA(4-) + holo-[acyl-carrier protein] in the intracellular. acetyl-CoA:[acyl-carrier-protein] S-acetyltransferase (EC 2.3.1.179, 2.3.1.180, 2.3.1.38, 2.3.1.41, 2.3.1.85, 2.3.1.86), encoded by SAAV_0944.
- CO(2) + 3-Oxotetradecanoyl-[acp] + holo-[acyl-carrier protein] <-> carboxyacetyl-[acyl-carrier protein] + a dodecanoyl-[acp] in the intracellular. dodecanoyl-[acyl-carrier-protein]:malonyl-[acyl-carrier-protein] C-acyltransferase (decarboxylating) (EC 2.3.1.179, 2.3.1.180, 2.3.1.41, 2.3.1.85, 2.3.1.86), encoded by SAAV_0945.
- H(+) + NADH(2-) + trans-Dodec-2-enoyl-[acp] <-> a dodecanoyl-[acp] + NAD(+) in the intracellular. Dodecanoyl-[acyl-carrier protein]:malonyl-CoA C-acyltransferase(decarboxylating, oxoacyl- and enoyl-reducing) (EC 1.3.1.9, 2.3.1.86), encoded by SAAV_0973.
- H(+) + trans-Dodec-2-enoyl-[acp] + NADPH <-> NADP(+) + a dodecanoyl-[acp] in the intracellular. Dodecanoyl-[acyl-carrier protein]: malonyl-CoA C-acyltransferase(decarboxylating, oxoacyl- and enoyl-reducing and thioester-hydrolysing) (EC 1.3.1.10, 2.3.1.85), encoded by SAAV_0973.
- H(+) + trans-Dec-2-enoyl-[acp] + NADPH <-> decanoyl-[acyl-carrier protein] + NADP(+) in the intracellular. Decanoyl-[acyl-carrier protein]:malonyl-CoA C-acyltransferase(decarboxylating, oxoacyl- and enoyl-reducing and thioester-hydrolysing) (EC 1.3.1.10, 2.3.1.85), encoded by SAAV_0973.
- CO(2) + 3-Oxododecanoyl-[acp] + holo-[acyl-carrier protein] <-> decanoyl-[acyl-carrier protein] + carboxyacetyl-[acyl-carrier protein] in the intracellular. Decanoyl-[acyl-carrier protein]:malonyl-[acyl-carrier-protein] C-acyltransferase (decarboxylating) (EC 2.3.1.179, 2.3.1.180, 2.3.1.41, 2.3.1.85, 2.3.1.86), encoded by SAAV_0945.
- H(+) + NADH(2-) + trans-Dec-2-enoyl-[acp] <-> decanoyl-[acyl-carrier protein] + NAD(+) in the intracellular. Decanoyl-[acyl-carrier protein]:malonyl-CoA C-acyltransferase(decarboxylating, oxoacyl- and enoyl-reducing) (EC 1.3.1.9, 2.3.1.86), encoded by SAAV_0973.
- H(+) + NADH(2-) + trans-Tetradec-2-enoyl-[acp] <-> myristoyl-[acyl-carrier protein] + NAD(+) in the intracellular. Tetradecanoyl-[acyl-carrier protein]:malonyl-CoA C-acyltransferase(decarboxylating, oxoacyl- and enoyl-reducing) (EC 1.3.1.9, 2.3.1.86), encoded by SAAV_0973.
- H(+) + NADH(2-) + trans-Oct-2-enoyl-[acp] <-> NAD(+) + octanoyl-[acyl-carrier protein] in the intracellular. Octanoyl-[acyl-carrier protein]:malonyl-CoA C-acyltransferase(decarboxylating, oxoacyl- and enoyl-reducing) (EC 1.3.1.9, 2.3.1.86), encoded by SAAV_0973.
- H(+) + NADH(2-) + trans-Hex-2-enoyl-[acp] <-> Hexanoyl-[acp] + NAD(+) in the intracellular. Hexanoyl-[acyl-carrier protein]:malonyl-CoA C-acyltransferase(decarboxylating, oxoacyl- and enoyl-reducing) (EC 1.3.1.9, 2.3.1.86), encoded by SAAV_0973.
- CO(2) + 3-Oxooctanoyl-[acp] + holo-[acyl-carrier protein] <-> carboxyacetyl-[acyl-carrier protein] + Hexanoyl-[acp] in the intracellular. hexanoyl-[acyl-carrier protein]:malonyl-[acyl-carrier-protein] C-acyltransferase (decarboxylating) (EC 2.3.1.179, 2.3.1.180, 2.3.1.41, 2.3.1.85, 2.3.1.86), encoded by SAAV_0945.
- H(+) + trans-Hex-2-enoyl-[acp] + NADPH <-> Hexanoyl-[acp] + NADP(+) in the intracellular. Hexanoyl-[acyl-carrier protein]:oxoacyl- and enoyl-reducing and thioester-hydrolysing) (EC 1.3.1.10, 2.3.1.85), encoded by SAAV_0973.
- H(+) + trans-Oct-2-enoyl-[acp] + NADPH <-> NADP(+) + octanoyl-[acyl-carrier protein] in the intracellular. Octanoyl-[acyl-carrier protein]:malonyl-CoA C-acyltransferase(decarboxylating, oxoacyl- and enoyl-reducing and thioester-hydrolysing) (EC 1.3.1.10, 2.3.1.85), encoded by SAAV_0973.
- H(+) + But-2-enoyl-[acyl-carrier protein] + NADPH <-> Butyryl-[acp] + NADP(+) in the intracellular. Butyryl-[acyl-carrier protein]:malonyl-CoA C-acyltransferase(decarboxylating, oxoacyl- and enoyl-reducing and thioester-hydrolysing) (EC 1.3.1.10), encoded by SAAV_0973.
- CO(2) + 3-Oxohexanoyl-[acp] + holo-[acyl-carrier protein] <-> carboxyacetyl-[acyl-carrier protein] + Butyryl-[acp] in the intracellular. butyryl-[acyl-carrier protein]:malonyl-[acyl-carrier-protein] C-acyltransferase (decarboxylating) (EC 2.3.1.179, 2.3.1.180, 2.3.1.41, 2.3.1.85, 2.3.1.86), encoded by SAAV_0945.
- H(+) + NADH(2-) + But-2-enoyl-[acyl-carrier protein] <-> Butyryl-[acp] + NAD(+) in the intracellular. Butyryl-[acyl-carrier protein]:malonyl-CoA C-acyltransferase(decarboxylating, oxoacyl- and enoyl-reducing) (EC 1.3.1.9, 2.3.1.86), encoded by SAAV_0973.
- CO(2) + 3-Oxodecanoyl-[acp] + holo-[acyl-carrier protein] <-> carboxyacetyl-[acyl-carrier protein] + octanoyl-[acyl-carrier protein] in the intracellular. Octanoyl-[acyl-carrier protein]:malonyl-[acyl-carrier-protein] C-acyltransferase (decarboxylating) (EC 2.3.1.179, 2.3.1.180, 2.3.1.41, 2.3.1.85, 2.3.1.86), encoded by SAAV_0945.
- CoA + carboxyacetyl-[acyl-carrier protein] <-> malonyl-CoA(5-) + holo-[acyl-carrier protein] in the intracellular. Malonyl-CoA:[acyl-carrier-protein] S-malonyltransferase (EC 2.3.1.0, 2.3.1.39, 2.3.1.85, 2.3.1.86), encoded by SAAV_1202.
- H(+) + malonyl-CoA(5-) + ADP + phosphate <-> acetyl-CoA(4-) + ATP + bicarbonate in the intracellular. Acetyl-CoA:carbon-dioxide ligase (ADP-forming) (EC 6.4.1.2), encoded by SAAV_1519 or SAAV_1520 or SAAV_1598 or SAAV_1599 or SAAV_1709 or SAAV_1710.
- diphosphate(3-) + AMP + palmitoyl-CoA <-> palmitate + CoA + ATP in the intracellular. Palmitate:CoA ligase (AMP-forming) (EC 6.2.1.12, 6.2.1.3), encoded by SAAV_0199.

Genes: SAAV_0973, SAAV_2154, SAAV_0945, SAAV_1203, SAAV_1255, SAAV_0944, SAAV_1202, SAAV_0199, SAAV_1519, SAAV_1520, SAAV_1598, SAAV_1599, SAAV_1709, SAAV_1710